Heavy Metal Tolerance in an organism or community that the file does not name
Subsystem of SRR9274610.asm1 (Gibbons-Lab/2021_microbiome_course_data), a genome-scale metabolic model of an organism or community that the file does not name. It holds 4 reactions and 3 genes.
The model file names no subsystems; reactions are grouped by the subsystem or pathway that their identifiers have in BiGG, VMH, KEGG or MetaCyc, so a group may be only a fragment of its pathway.

reaction | equation | compartment | EC | gene rule | PMID
CD2t5: Cadmium  Cd2  transport out via proton antiport  cytosolexternal | Cadmium [cytosol] + H+ [periplasm] => Cadmium [extracellular space] + H+ [cytosol] | several | - | k141_163_15 and k141_39_3 | -
CD2t6: Cadmium  Cd2  transport out via proton antiport  periplasmexternal | Cadmium [periplasm] + H+ [periplasm] => Cadmium [extracellular space] + H+ [cytosol] | several | - | k141_163_15 and k141_39_3 | -
ZN2t5: Zinc  Zn2  transport out via proton antiport  cytosolexternal | H+ [periplasm] + Zinc [cytosol] => H+ [cytosol] + Zinc [extracellular space] | several | - | (k141_125_210 and k141_163_15) or (k141_163_15 and k141_39_3) | -
ZN2t6: Zinc  Zn2  transport out via proton antiport  periplasmexternal | H+ [periplasm] + Zinc [periplasm] => H+ [cytosol] + Zinc [extracellular space] | several | - | (k141_125_210 and k141_163_15) or (k141_163_15 and k141_39_3) | -